Pyruvate metabolism - vog
KEGG pathway vog00620
Organism: vog
The steps and any description are KEGG's general ones. This genome's genes are matched to them by orthology.
Class: Metabolism > Carbohydrate metabolism

Pyruvate oxidation, pyruvate => acetyl-CoA (module M00307, complete in this genome)
1. Pyruvate + Thiamin diphosphate => 2-(alpha-Hydroxyethyl)thiamine diphosphate. Pyruvate + Thiamin diphosphate <=> 2-(alpha-Hydroxyethyl)thiamine diphosphate + CO2 (R00014, EC 1.2.4.1). Catalysed by pyruvate dehydrogenase E1 component: aceE (LCH97_11835).
2. 2-(alpha-Hydroxyethyl)thiamine diphosphate + Enzyme N6-(lipoyl)lysine <=> [Dihydrolipoyllysine-residue acetyltransferase] S-acetyldihydrolipoyllysine + Thiamin diphosphate (R03270, EC 1.2.4.1). Catalysed by pyruvate dehydrogenase E1 component: aceE.
3. [Dihydrolipoyllysine-residue acetyltransferase] S-acetyldihydrolipoyllysine <=> Acetyl-CoA + Enzyme N6-(dihydrolipoyl)lysine. Acetyl-CoA + Enzyme N6-(dihydrolipoyl)lysine <=> CoA + [Dihydrolipoyllysine-residue acetyltransferase] S-acetyldihydrolipoyllysine (R02569, EC 2.3.1.12). Catalysed by pyruvate dehydrogenase E2 component (dihydrolipoyllysine-residue acetyltransferase): aceF (LCH97_11830).
Alternative to steps 1-3: Pyruvate => Acetyl-CoA. Pyruvate + CoA + NAD+ <=> Acetyl-CoA + CO2 + NADH + H+ (R00209, EC 1.2.1.104). Catalysed by pyruvate dehydrogenase E1 component: aceE; dihydrolipoyl dehydrogenase: lpdA (LCH97_08400), lpdA (LCH97_11825); pyruvate dehydrogenase E2 component (dihydrolipoyllysine-residue acetyltransferase): aceF.
4. Enzyme N6-(dihydrolipoyl)lysine <=> Enzyme N6-(lipoyl)lysine. Enzyme N6-(dihydrolipoyl)lysine + NAD+ <=> Enzyme N6-(lipoyl)lysine + NADH + H+ (R07618, EC 1.8.1.4). Catalysed by dihydrolipoyl dehydrogenase: lpdA.

Phosphate acetyltransferase-acetate kinase pathway, acetyl-CoA => acetate (module M00579, complete in this genome)
1. Acetyl-CoA <=> Acetyl phosphate. Acetyl-CoA + Orthophosphate <=> CoA + Acetyl phosphate (R00230, EC 2.3.1.8). Catalysed by phosphate acetyltransferase: LCH97_09025; phosphate acetyltransferase: pta (LCH97_02405).
2. Acetyl phosphate <=> Acetate. ATP + Acetate <=> ADP + Acetyl phosphate (R00315, EC 2.7.2.1). Catalysed by acetate kinase: LCH97_02410, LCH97_09030.

CAM (Crassulacean acid metabolism), dark (module M00168, complete in this genome)
1. Phosphoenolpyruvate + CO2 => Oxaloacetate. Orthophosphate + Oxaloacetate <=> H2O + Phosphoenolpyruvate + CO2 (R00345, EC 4.1.1.31). Catalysed by phosphoenolpyruvate carboxylase: ppc (LCH97_13645).
2. Oxaloacetate <=> (S)-Malate. (S)-Malate + NAD+ <=> Oxaloacetate + NADH + H+ (R00342, EC 1.1.1.37). Catalysed by malate dehydrogenase: LCH97_08450.

Further reactions
(S)-Malate <=> Pyruvate + CO2. (S)-Malate + NADP+ <=> Pyruvate + CO2 + NADPH + H+ (R00216, EC 1.1.1.40). Catalysed by malate dehydrogenase (oxaloacetate-decarboxylating)(NADP+): LCH97_06100.
Pyruvate <=> Phosphoenolpyruvate. ATP + Pyruvate + H2O <=> AMP + Phosphoenolpyruvate + Orthophosphate (R00199, EC 2.7.9.2). Catalysed by pyruvate, water dikinase: ppsA (LCH97_17295).
Phosphoenolpyruvate => Pyruvate. ATP + Pyruvate <=> ADP + Phosphoenolpyruvate (R00200, EC 2.7.1.40). Catalysed by pyruvate kinase: pyk (LCH97_04610).
Acetate <=> Acetyl adenylate. ATP + Acetate <=> Diphosphate + Acetyl adenylate (R00316, EC 6.2.1.1). Catalysed by acetyl-CoA synthetase: acs (LCH97_05905).
Acetyl adenylate <=> Acetyl-CoA. Acetyl adenylate + CoA <=> AMP + Acetyl-CoA (R00236, EC 6.2.1.1). Catalysed by acetyl-CoA synthetase: acs.
Acetyl-CoA => Acetoacetyl-CoA. 2 Acetyl-CoA <=> CoA + Acetoacetyl-CoA (R00238, EC 2.3.1.9). Catalysed by acetyl-CoA C-acetyltransferase: LCH97_01450, LCH97_02225, LCH97_06585.
Acetyl-CoA => (S)-Malate. (S)-Malate + CoA <=> Acetyl-CoA + H2O + Glyoxylate (R00472, EC 2.3.3.9). Catalysed by malate synthase: LCH97_01920, aceB (LCH97_08885).
Acetyl-CoA => Malonyl-CoA. ATP + Acetyl-CoA + HCO3- <=> ADP + Orthophosphate + Malonyl-CoA (R00742, EC 6.4.1.2). Catalysed by acetyl-CoA carboxylase, biotin carboxylase subunit: accC (LCH97_09320); acetyl-CoA carboxylase carboxyl transferase subunit alpha: LCH97_03235; acetyl-CoA carboxylase carboxyl transferase subunit beta: accD (LCH97_02340); acetyl-CoA carboxylase biotin carboxyl carrier protein: accB (LCH97_09315).
Acetyl-CoA => alpha-Isopropylmalate. alpha-Isopropylmalate + CoA <=> Acetyl-CoA + 3-Methyl-2-oxobutanoic acid + H2O (R01213, EC 2.3.3.13). Catalysed by 2-isopropylmalate synthase: LCH97_13935.
(R)-Lactate => Pyruvate. (R)-Lactate + 2 Ferricytochrome c <=> Pyruvate + 2 Ferrocytochrome c + 2 H+ (R00197, EC 1.1.2.4). Catalysed by D-lactate dehydrogenase (cytochrome): LCH97_00865.
(R)-Lactate => Pyruvate. (R)-Lactate + Acceptor <=> Pyruvate + Reduced acceptor (R00297, EC 1.1.99.6). Catalysed by D-lactate dehydrogenase: LCH97_00295.
(R)-Lactate <=> Pyruvate. (R)-Lactate + NAD+ <=> Pyruvate + NADH + H+ (R00704, EC 1.1.1.28). Catalysed by D-lactate dehydrogenase: LCH97_07655.
Phosphoenolpyruvate => Pyruvate. Nucleoside triphosphate + Pyruvate <=> NDP + Phosphoenolpyruvate (R02320, EC 2.7.1.40). Catalysed by pyruvate kinase: pyk.
Oxaloacetate <=> Phosphoenolpyruvate. GTP + Oxaloacetate <=> GDP + Phosphoenolpyruvate + CO2 (R00431, EC 4.1.1.32). Catalysed by phosphoenolpyruvate carboxykinase (GTP): LCH97_13685.
Oxaloacetate <=> Phosphoenolpyruvate. ITP + Oxaloacetate <=> IDP + Phosphoenolpyruvate + CO2 (R00726, EC 4.1.1.32). Catalysed by phosphoenolpyruvate carboxykinase (GTP): LCH97_13685.
(S)-Malate <=> Fumarate. (S)-Malate <=> Fumarate + H2O (R01082, EC 4.2.1.2). Catalysed by fumarate hydratase, class I: LCH97_17305.
Acetaldehyde <=> Acetate. Acetaldehyde + NADP+ + H2O <=> Acetate + NADPH + H+ (R00711, EC 1.2.1.-). Catalysed by aldehyde dehydrogenase: LCH97_12140.
Ethanol <=> Acetaldehyde. Ethanol + NAD+ <=> Acetaldehyde + NADH + H+ (R00754, EC 1.1.1.1). Catalysed by S-(hydroxymethyl)glutathione dehydrogenase / alcohol dehydrogenase: LCH97_11500; alcohol dehydrogenase: yiaY (LCH97_07525).
(R)-S-Lactoylglutathione => (R)-Lactate. (R)-S-Lactoylglutathione + H2O <=> Glutathione + (R)-Lactate (R01736, EC 3.1.2.6). Catalysed by hydroxyacylglutathione hydrolase: gloB (LCH97_07310), LCH97_11565.
(R)-Lactaldehyde <=> Methylglyoxal. (R)-Lactaldehyde + NAD+ <=> Methylglyoxal + NADH + H+ (R02527, EC 1.1.1.79). Catalysed by glyoxylate/hydroxypyruvate reductase: LCH97_09115.
(R)-S-Lactoylglutathione <=> Methylglyoxal. (R)-S-Lactoylglutathione <=> Glutathione + Methylglyoxal (R02530, EC 4.4.1.5). Catalysed by lactoylglutathione lyase: gloA (LCH97_17470).

Compounds on the reference map, across all species
Pyruvate; Acetyl-CoA; Acetate; Oxaloacetate; Succinate; Formate; Thiamin diphosphate; Phosphoenolpyruvate; Malonyl-CoA; Acetaldehyde; Fumarate; (S)-Malate; (S)-Lactate; Acetyl phosphate; (R)-Lactate; Acetoacetyl-CoA; (S)-Lactaldehyde; Ethanol; Methylglyoxal; (R)-Lactaldehyde; (R)-2-Hydroxybutane-1,2,4-tricarboxylate; (R)-2-Ethylmalate; alpha-Isopropylmalate; Acetylenedicarboxylate; (R)-S-Lactoylglutathione; 2-Hydroxyethylenedicarboxylate; 2-(alpha-Hydroxyethyl)thiamine diphosphate; Acetyl adenylate; 2-Propylmalate; Enzyme N6-(lipoyl)lysine; Enzyme N6-(dihydrolipoyl)lysine; [Dihydrolipoyllysine-residue acetyltransferase] S-acetyldihydrolipoyllysine

Modules complete in this genome
Phosphate acetyltransferase-acetate kinase pathway, acetyl-CoA => acetate (M00579)
CAM (Crassulacean acid metabolism), dark (M00168)
Pyruvate oxidation, pyruvate => acetyl-CoA (M00307)

Related pathways
Glycolysis / Gluconeogenesis; Citrate cycle (TCA cycle); Fatty acid biosynthesis; Alanine, aspartate and glutamate metabolism; Glycine, serine and threonine metabolism; Valine, leucine and isoleucine biosynthesis; Lysine biosynthesis; Glyoxylate and dicarboxylate metabolism; Propanoate metabolism; Butanoate metabolism; Nicotinate and nicotinamide metabolism
